Path2Models BMID000000142714: Reactions with no subsystem (part 2 of 3)
Organism: Chlamydia trachomatis L1/440/LN
364 reactions and 152 genes.

reaction | equation | compartment | EC | gene rule | PMID
MNXR64058_i | H(+) + a cis,cis-delta5,17-3-oxo-C36:2-[acp] + NADPH <=> a cis,cis-delta5,17-3-hydroxyC36:2[acp] + NADP(+) | intracellular | 1.1.1.100 | MetaCyc_GJU4_251_MONOMER | -
MNXR64025_i | H(+) + a cis,cis-delta17,35-3-oxo-C54:2-[acp] + NADPH <=> a cis,cis-delta17,35-3-hydroxyC54:2-[acp] + NADP(+) | intracellular | 1.1.1.100 | MetaCyc_GJU4_251_MONOMER | -
MNXR64037_i | H(+) + a cis,cis-delta9,21-3-oxo-C40:2-[acp] + NADPH <=> a cis,cis-delta9,21-3-hydroxyC40:2-[acp] + NADP(+) | intracellular | 1.1.1.100 | MetaCyc_GJU4_251_MONOMER | -
MNXR64011_i | H(+) + a cis,cis-delta13,31-3-oxo-C50:2-[acp] + NADPH <=> a cis,cis-delta13,31-3-hydroxy C50:2-[acp] + NADP(+) | intracellular | 1.1.1.100 | MetaCyc_GJU4_251_MONOMER | -
MNXR64052_i | H(+) + a cis-delta7-3-oxo-C26:1-[acp] + NADPH <=> a cis-delta7-3-hydroxyC26:1-[acp] + NADP(+) | intracellular | 1.1.1.100 | MetaCyc_GJU4_251_MONOMER | -
MNXR64073_i | H(+) + a cis,cis-delta9,27-3-oxo-C46:2-[acp] + NADPH <=> a cis,cis-delta9,27-3-hydroxyC46:2-[acp] + NADP(+) | intracellular | 1.1.1.100 | MetaCyc_GJU4_251_MONOMER | -
MNXR64065_i | H(+) + a cis,cis-delta15,27-3-oxo-C46:2-[acp] + NADPH <=> a cis,cis-delta15,27-3-hydroxyC46:2-[acp] + NADP(+) | intracellular | 1.1.1.100 | MetaCyc_GJU4_251_MONOMER | -
MNXR64059_i | H(+) + a cis,cis-delta19,37-3-oxo-C56:2-[acp] + NADPH <=> a cis,cis-delta19,37-3-hydroxy-C56:2-[acp] + NADP(+) | intracellular | 1.1.1.100 | MetaCyc_GJU4_251_MONOMER | -
MNXR64051_i | H(+) + a cis-delta15-3-oxo-C34:1-[acp] + NADPH <=> a cis-delta15-3-hydroxyC34:1-[acp] + NADP(+) | intracellular | 1.1.1.100 | MetaCyc_GJU4_251_MONOMER | -
MNXR64039_i | H(+) + a cis-delta13-3-oxo-C32:1-[acp] + NADPH <=> a cis-delta13-3-hydroxyC32:1-[acp] + NADP(+) | intracellular | 1.1.1.100 | MetaCyc_GJU4_251_MONOMER | -
MNXR23888_i | H(+) + a 3-oxo-petroslinoyl-[acp] + NADPH <=> a (R)-3-hydroxypetroselinoyl-[acp] + NADP(+) | intracellular | 1.1.1.100 | MetaCyc_GJU4_251_MONOMER | -
MNXR23889_i | a petrosel-2-enoyl-[acp] + H2O <=> a (R)-3-hydroxypetroselinoyl-[acp] | intracellular | 4.2.1.- | - | -
MNXR21506_i | H(+) + a 3-oxo-glutaryl-[acp] methyl ester + NADPH <=> a 3R-hydroxyglutaryl-[acp] methyl ester + NADP(+) | intracellular | 1.1.1.100 | - | -
MNXR21507_i | a 3R-hydroxyglutaryl-[acp] methyl ester <=> an enoylglutaryl-[acp] methyl ester + H2O | intracellular | 4.2.1.59 | - | -
MNXR23882_i | H(+) + NADPH + a 3-oxo-palmitoyl-[acp] <=> an (R)-3-hydroxypalmitoyl-[acp] + NADP(+) | intracellular | 1.1.1.100 | MetaCyc_GJU4_251_MONOMER or MetaCyc_GJU4_863_MONOMER | -
MNXR20008_i | H2O + a trans hexadecenoyl-[acp] <=> an (R)-3-hydroxypalmitoyl-[acp] | intracellular | 4.2.1.59 | MetaCyc_GJU4_863_MONOMER | -
MNXR23866_i | H(+) + NADPH + a trans hex-2-enoyl-[acp] <=> NADP(+) + a hexanoyl-[acp] | intracellular | 1.3.1.39 | MetaCyc_GJU4_863_MONOMER | -
MNXR63793_i | H(+) + a hexanoyl-[acp] + malonyl-CoA <=> CoA + CO(2) + a 3-oxo-octanoyl-[acp] | intracellular | 2.3.1.41 | MetaCyc_GJU4_863_MONOMER | -
MNXR23868_i | H(+) + NADPH + a 3-oxo-octanoyl-[acp] <=> a (R)-3-hydroxyoctanoyl-[acp] + NADP(+) | intracellular | 1.1.1.100 | MetaCyc_GJU4_251_MONOMER or MetaCyc_GJU4_863_MONOMER | -
MNXR20007_i | H2O + a trans oct-2-enoyl-[acp] <=> a (R)-3-hydroxyoctanoyl-[acp] | intracellular | 4.2.1.59 | MetaCyc_GJU4_863_MONOMER | -
MNXR23876_i | H(+) + NADPH + a trans dodec-2-enoyl-[acp] <=> NADP(+) + a dodecanoyl-[acp] | intracellular | 1.3.1.39 | - | -
MNXR63796_i | H(+) + a dodecanoyl-[acp] + malonyl-CoA <=> CoA + CO(2) + a 3-oxo-myristoyl-[acp] | intracellular | 2.3.1.41 | MetaCyc_GJU4_863_MONOMER | -
MNXR63792_i | H(+) + a butyryl-[acp] + malonyl-CoA <=> CoA + CO(2) + a 3-oxo-hexanoyl-[acp] | intracellular | 2.3.1.41 | MetaCyc_GJU4_863_MONOMER | -
MNXR23864_i | H(+) + NADPH + a 3-oxo-hexanoyl-[acp] <=> an (R)-3-hydroxyhexanoyl-[acp] + NADP(+) | intracellular | 1.1.1.100 | MetaCyc_GJU4_251_MONOMER or MetaCyc_GJU4_863_MONOMER | -
MNXR23865_i | H2O + a trans hex-2-enoyl-[acp] <=> an (R)-3-hydroxyhexanoyl-[acp] | intracellular | 4.2.1.59 | - | -
MNXR62742_i | H(+) + NADPH + a 3-oxo-docosapentaenoyl [acp] <=> NADP(+) + 3R-hydroxy-docosapentaenoyl [acp] | intracellular | 1.1.1.100 | MetaCyc_GJU4_251_MONOMER or MetaCyc_GJU4_863_MONOMER | -
MNXR23883_i | H(+) + NADPH + a trans hexadecenoyl-[acp] <=> a palmitoyl-[acp] + NADP(+) | intracellular | 1.3.1.39 | - | -
RXN3O-1803 | a palmitoyl-[acp] + a malonyl-[acp] <=> a 3-oxo-stearoyl-[acp] + CO(2) + holo-[acyl-carrier protein] | intracellular | - | - | -
MNXR36778_i | a 3-oxo-cis-vaccenoyl-[acp] + CO(2) + holo-[acyl-carrier protein] <=> a palmitoleoyl-[acp] + a malonyl-[acp] | intracellular | 2.3.1.179 | - | -
MNXR24531_i | CoA + CO(2) + a 3-oxo-behenoyl-[acp] <=> icosanoyl-CoA(4-) + a malonyl-[acp] | intracellular | 2.3.1.41 | MetaCyc_GJU4_253_MONOMER or MetaCyc_GJU4_819_MONOMER | -
MNXR37885_i | CO(2) + a 3-oxo-palmitoyl-[acp] + holo-[acyl-carrier protein] <=> a myristoyl-[acp] + a malonyl-[acp] | intracellular | 2.3.1.41 | - | -
MNXR23880_i | H(+) + NADPH + a trans tetradec-2-enoyl-[acp] <=> NADP(+) + a myristoyl-[acp] | intracellular | 1.3.1.39 | - | -
MNXR63797_i | H(+) + a myristoyl-[acp] + malonyl-CoA <=> CoA + CO(2) + a 3-oxo-palmitoyl-[acp] | intracellular | 2.3.1.41 | MetaCyc_GJU4_863_MONOMER | -
MNXR63794_i | H(+) + an octanoyl-[acp] + malonyl-CoA <=> CoA + CO(2) + a 3-oxo-decanoyl-[acp] | intracellular | 2.3.1.41 | MetaCyc_GJU4_863_MONOMER | -
MNXR23871_i | H(+) + NADPH + a 3-oxo-decanoyl-[acp] <=> NADP(+) + an (R)-3-hydroxydecanoyl-[acp] | intracellular | 1.1.1.100 | MetaCyc_GJU4_251_MONOMER or MetaCyc_GJU4_863_MONOMER | -
MNXR20342_i | H2O + a trans-Δ2-decenoyl-[acp] <=> an (R)-3-hydroxydecanoyl-[acp] | intracellular | 4.2.1.59 | MetaCyc_GJU4_863_MONOMER | -
MNXR23861_i | H(+) + NADPH + an acetoacetyl-[acp] <=> NADP(+) + a (R)-3-hydroxybutanoyl-[acp] | intracellular | 1.1.1.100 | MetaCyc_GJU4_251_MONOMER or MetaCyc_GJU4_863_MONOMER | -
MNXR20006_i | H2O + a crotonyl-[acp] <=> a (R)-3-hydroxybutanoyl-[acp] | intracellular | 4.2.1.59 | - | -
MNXR23862_i | H(+) + NADPH + a crotonyl-[acp] <=> NADP(+) + a butyryl-[acp] | intracellular | 1.3.1.39 | MetaCyc_GJU4_863_MONOMER | -
MNXR37880_i | CO(2) + a 3-oxo-hexanoyl-[acp] + holo-[acyl-carrier protein] <=> a butyryl-[acp] + a malonyl-[acp] | intracellular | 2.3.1.41 | - | -
MNXR23948_i | H(+) + NADH(2-) + a crotonyl-[acp] <=> a butyryl-[acp] + NAD(+) | intracellular | 1.3.1.9 | - | -
Dihydrolipoamide:NAD+ oxidoreductase | H(+) + NADH(2-) + lipoamide <=> (R)-dihydrolipoamide + NAD(+) | intracellular | 1.8.1.4 | MetaCyc_GJU4_588_MONOMER | -
MNXR20330_i | H(+) + NADH(2-) + a trans-2-enoyl-[acyl-carrier protein] <=> a 2,3,4-saturated fatty acyl-[acp] + NAD(+) | intracellular | 1.3.1.9 | - | -
MNXR23954_i | H(+) + NADH(2-) + a trans hexadecenoyl-[acp] <=> a palmitoyl-[acp] + NAD(+) | intracellular | 1.3.1.9 | - | -
MNXR37887_i | H2O + a palmitoyl-[acp] <=> H(+) + palmitate + holo-[acyl-carrier protein] | intracellular | 3.1.2.14 | - | -
MNXR63989_i | an octanoyl-[acp] + lipoylprotein <=> a [lipoyl-carrier protein] N6-octanoyl-L-lysine + holo-[acyl-carrier protein] | intracellular | 2.3.1.181 | - | -
MNXR63877_i | ATP + octanoate + lipoylprotein <=> diphosphate(3-) + AMP + a [lipoyl-carrier protein] N6-octanoyl-L-lysine | intracellular | - | - | -
MNXR63990_i | 2 5'-deoxyadenosine + 2 L-methionine zwitterion + a [lipoyl-carrier protein] N6-lipoyl-L-lysine <=> 2 S-adenosyl-L-methionine + a [lipoyl-carrier protein] N6-octanoyl-L-lysine + 2 hydrogen sulfide | intracellular | 2.8.1.8 | MetaCyc_GJU4_589_MONOMER | -
MNXR710_i | H(+) + S-adenosyl-L-homocysteine + menaquinol-8 <=> S-adenosyl-L-methionine + 2-demethylmenaquinol-8 | intracellular | 2.1.1.163 | MetaCyc_GJU4_454_MONOMER | -
S-adenosyl-L-methionine:tRNA 5-methylaminomethyl-2-thiouridine methyltransferase | H(+) + S-adenosyl-L-homocysteine + tRNA containing 5-methylaminomethyl-2-thiouridylate <=> S-adenosyl-L-methionine + a tRNA containing 5-aminomethyl-2-thiouridine | intracellular | 2.1.1.61 | MetaCyc_GJU4_301_MONOMER | -
MNXR62389_i | S-adenosyl-L-homocysteine + malonyl-CoA methyl ester <=> S-adenosyl-L-methionine + malonyl-CoA | intracellular | 2.1.1.197 | - | -
MNXR24845_i | S-adenosyl-L-homocysteine + N7-methylguanine46 in tRNA <=> guanine46 in tRNA + S-adenosyl-L-methionine | intracellular | 2.1.1.33 | MetaCyc_GJU4_882_MONOMER | -
MNXR57541_i | H(+) + S-adenosyl-L-homocysteine + N1-methylguanine9 in tRNA <=> guanine9 in tRNA + S-adenosyl-L-methionine | intracellular | 2.1.1.221 | MetaCyc_GJU4_28_MONOMER | -
MNXR57540_i | H(+) + S-adenosyl-L-homocysteine + N1-methylguanine37 in tRNA <=> guanine37 in tRNA + S-adenosyl-L-methionine | intracellular | 2.1.1.228 | MetaCyc_GJU4_28_MONOMER | -
MNXR1632_i | H(+) + S-adenosyl-L-homocysteine + ubiquinol-8 <=> S-adenosyl-L-methionine + 3-demethylubiquinol-8 | intracellular | 2.1.1.64 | - | -
MNXR63932_i | H(+) + a 1,2-diacylglycerol-3-phosphate + CTP(3-) <=> diphosphate(3-) + a CDP-2,3,4-saturated-diacylglycerol | intracellular | 2.7.7.41 | MetaCyc_GJU4_478_MONOMER | -
MNXR63196_i | 2 H(+) + diphosphate(3-) + AMP + a [tRNAIle2]-2-lysidine34 <=> a [tRNAIle2]-cytidine34 + ATP + L-lysinium(1+) | intracellular | 6.3.4.19 | MetaCyc_GJU4_895_MONOMER | -
MNXR63715_i | 4-hydroxybenzoate + all-trans-Heptaprenyl diphosphate <=> diphosphate(3-) + 3-heptaprenyl-4-hydroxybenzoate | intracellular | 2.5.1.39 | MetaCyc_GJU4_230_MONOMER | -
MNXR56197_i | H(+) + diphosphate(3-) + 3-decaprenyl-4-hydroxybenzoate <=> 4-hydroxybenzoate + all-trans-decaprenyl diphosphate | intracellular | 2.5.1.39 | MetaCyc_GJU4_230_MONOMER | -
MNXR21421_i | 4-hydroxybenzoate + a polyisoprenyl diphosphate <=> diphosphate(3-) + a 4-hydroxy-3-polyprenylbenzoate | intracellular | 2.5.1.39 | MetaCyc_GJU4_230_MONOMER | -
diphosphate phosphohydrolase | H(+) + 2 phosphate <=> diphosphate(3-) + H2O | intracellular | 3.6.1.1 | MetaCyc_GJU4_821_MONOMER | -
MNXR63935_i | Dimethylallyl diphosphate + polynucleotide <=> diphosphate(3-) + a tRNA containing N6-dimethylallyladenosine | intracellular | 2.5.1.75 | MetaCyc_GJU4_815_MONOMER | -
MNXR62071_i | ATP + messenger RNA <=> diphosphate(3-) + messenger RNA | intracellular | 2.7.7.19 | MetaCyc_GJU4_432_MONOMER or MetaCyc_GJU4_744_MONOMER | -
Deoxynucleoside triphosphate:DNA deoxynucleotidyltransferase | 2'-deoxyribonucleoside triphosphate + DNA <=> diphosphate(3-) + DNA | intracellular | 2.7.7.31, 2.7.7.49, 2.7.7.7 | MetaCyc_GJU4_79_MONOMER or MetaCyc_GJU4_275_MONOMER or MetaCyc_GJU4_523_MONOMER or MetaCyc_GJU4_567_MONOMER or MetaCyc_GJU4_576_MONOMER | -
MNXR61655_i | H2O + a RNA-DNA hybrid <=> DNA + a nucleoside monophosphate | intracellular | 3.1.26.4 | MetaCyc_GJU4_30_MONOMER | -
MNXR37944_i | a tRNA precursor with a 5' extension and a long 3' trailer <=> a tRNA precursor with a 5' extension + a nucleoside monophosphate | intracellular | 3.1.13.1 | MetaCyc_GJU4_419_MONOMER | -
MNXR37999_i | ribonucleoside diphosphate + a tRNA precursor with a 5' extension <=> a tRNA precursor with a 5' extension and a short 3' extension + phosphate | intracellular | 2.7.7.56 | MetaCyc_GJU4_897_MONOMER | -
MNXR37998_i | a tRNA precursor with a 5' extension and a long 3' trailer <=> a tRNA precursor with a 5' extension and a short 3' extension + a nucleoside monophosphate | intracellular | 3.1.13.1 | MetaCyc_GJU4_366_MONOMER or MetaCyc_GJU4_419_MONOMER | -
MNXR38001_i | a tRNA precursor with a 5' extension and a short 3' extension <=> a tRNA precursor with a 5' extension + a nucleoside monophosphate | intracellular | 3.1.13.5 | - | -
MNXR24308_i | a tRNA precursor with a 5' extension <=> a single-stranded RNA + an uncharged tRNA | intracellular | 3.1.26.5 | MetaCyc_GJU4_366_MONOMER | -
MNXR19663_i | RNase III mRNA processing substrate <=> RNase III processing product mRNA + 2 a single-stranded RNA | intracellular | 3.1.26.3 | MetaCyc_GJU4_311_MONOMER or MetaCyc_GJU4_366_MONOMER | -
MNXR24321_i | RNase E mRNA processing substrate <=> RNase E processing product mRNA + a single-stranded RNA | intracellular | 3.1.26.12 | MetaCyc_GJU4_366_MONOMER or MetaCyc_GJU4_859_MONOMER | -
MNXR19661_i | RNase E degradation substrate mRNA <=> a single-stranded RNA | intracellular | 3.1.26.12 | MetaCyc_GJU4_366_MONOMER or MetaCyc_GJU4_859_MONOMER | -
MNXR24322_i | 5S rRNA + 2 a single-stranded RNA <=> 9S rRNA | intracellular | 3.1.26.12 | MetaCyc_GJU4_366_MONOMER or MetaCyc_GJU4_859_MONOMER | -
MNXR24323_i | RNase G degradation substrate mRNA <=> 2 a single-stranded RNA | intracellular | 3.1.26.12 | MetaCyc_GJU4_366_MONOMER or MetaCyc_GJU4_859_MONOMER | -
MNXR19665_i | a tRNA precursor with a 5' extension and a short 3' extension <=> a single-stranded RNA + a tRNA precursor with a short 3' extension | intracellular | 3.1.26.5 | MetaCyc_GJU4_366_MONOMER or MetaCyc_GJU4_833_MONOMER or MetaCyc_GJU4_834_MONOMER | -
MNXR38002_i | a tRNA precursor with a short 3' extension <=> an uncharged tRNA + a nucleoside monophosphate | intracellular | 3.1.13.5 | - | -
MNXR38000_i | ribonucleoside diphosphate + an uncharged tRNA <=> a tRNA precursor with a short 3' extension + phosphate | intracellular | 2.7.7.56 | MetaCyc_GJU4_897_MONOMER | -
MNXR38004_i | a nucleoside monophosphate <=> mutated tRNA | intracellular | 3.1.13.1 | MetaCyc_GJU4_419_MONOMER | -
MNXR36848_i | a nucleoside monophosphate <=> RNase II degradation substrate mRNA | intracellular | 3.1.13.1 | MetaCyc_GJU4_366_MONOMER or MetaCyc_GJU4_419_MONOMER | -
MNXR61637_i | H2O + single-stranded DNA <=> a single-stranded oligodeoxyribonucleotide + a nucleoside monophosphate | intracellular | 3.1.11.6 | MetaCyc_GJU4_347_MONOMER or MetaCyc_GJU4_348_MONOMER | -
5'-ribonucleotide phosphohydrolase | H2O + a nucleoside monophosphate <=> ribonucleoside + phosphate | intracellular | 3.1.3.31, 3.1.3.5 | MetaCyc_GJU4_229_MONOMER | -
MNXR24313_i | a polycistronic tRNA precursor <=> a tRNA precursor with a 5' extension and a short 3' extension + a polycistronic tRNA precursor | intracellular | 3.1.26.12 | MetaCyc_GJU4_366_MONOMER or MetaCyc_GJU4_859_MONOMER | -
MNXR24306_i | a polycistronic tRNA precursor <=> a polycistronic tRNA precursor + a tRNA precursor with a 5' extension and a long 3' trailer | intracellular | 3.1.26.12 | MetaCyc_GJU4_366_MONOMER or MetaCyc_GJU4_859_MONOMER | -
MNXR14612_i | diphosphate(3-) + RNA <=> RNA + ribonucleoside triphosphate | intracellular | 2.7.7.48, 2.7.7.6 | MetaCyc_GJU4_329_MONOMER or MetaCyc_GJU4_538_MONOMER | -
MNXR61660_i | RNA + H2O <=> a 3' phosphooligonucleotide + nucleoside 3'-phosphate | intracellular | 3.1.27.1, 3.1.27.5 | MetaCyc_GJU4_366_MONOMER | -
MNXR17217_i | RNA + ribonucleoside diphosphate <=> RNA + phosphate | intracellular | 2.7.7.56, 2.7.7.8 | MetaCyc_GJU4_897_MONOMER | -
ATP:nucleoside-diphosphate phosphotransferase | H(+) + ATP + ribonucleoside diphosphate <=> ribonucleoside triphosphate + ADP | intracellular | 2.7.4.6 | MetaCyc_GJU4_531_MONOMER | -
MNXR24114_i | H(+) + an apo glycine-cleavage complex H protein + lipoate + ATP <=> diphosphate(3-) + AMP + a [glycine-cleavage complex H protein] N6-lipoyl-L-lysine | intracellular | 2.7.7.63 | MetaCyc_GJU4_299_MONOMER or MetaCyc_GJU4_530_MONOMER | -
MNXR62758_i | AMP + a [glycine-cleavage complex H protein] N6-lipoyl-L-lysine <=> an apo glycine-cleavage complex H protein + lipoyl-AMP(1-) | intracellular | 2.7.7.63 | MetaCyc_GJU4_299_MONOMER or MetaCyc_GJU4_530_MONOMER | -
MNXR63595_i | AMP + a [lipoyl-carrier protein] N6-lipoyl-L-lysine <=> lipoyl-AMP(1-) + lipoylprotein | intracellular | 2.7.7.63 | MetaCyc_GJU4_299_MONOMER or MetaCyc_GJU4_530_MONOMER | -
MNXR62751_i | H2O + a [lipoyl-carrier protein] N6-lipoyl-L-lysine <=> lipoate + lipoylprotein | intracellular | 3.5.1.- | - | -
MNXR62752_i | a [lipoyl-carrier protein] N6-lipoyl-L-lysine + glycine cleavage system lipoyl carrier <=> a [glycine-cleavage complex H protein] N6-lipoyl-L-lysine + lipoylprotein | intracellular | 2.3.1.200 | - | -
MNXR24017_i | diphosphate(3-) + a carboxy-adenylated-[ThiS sulfur-carrier protein] <=> a ThiS sulfur-carrier protein + ATP | intracellular | 2.7.7.73 | - | -
MNXR24802_i | 2-iminoacetate + 1-deoxy-D-xylulose 5-phosphate(2-) + a thiocarboxy-adenylated-[ThiS-Protein] <=> a ThiS sulfur-carrier protein + 2 H2O + (R,Z)- 2-(2-carboxy-4-methylthiazol-5(2H)-ylidene)ethyl phosphate | intracellular | 2.8.1.10 | - | -
MNXR20176_i | a biotinylated [BCCP monomer] + diphosphate(3-) + AMP <=> a [biotin-carboxyl-carrier protein monomer] + ATP + biotin | intracellular | 6.3.4.15 | - | -
MNXR37883_i | CO(2) + a 3-oxo-dodecanoyl-[acp] + holo-[acyl-carrier protein] <=> a decanoyl-[acp] + a malonyl-[acp] | intracellular | 2.3.1.41 | - | -
MNXR23872_i | H(+) + NADPH + a trans-Δ2-decenoyl-[acp] <=> NADP(+) + a decanoyl-[acp] | intracellular | 1.3.1.39 | - | -
MNXR23951_i | H(+) + NADH(2-) + a trans-Δ2-decenoyl-[acp] <=> a decanoyl-[acp] + NAD(+) | intracellular | 1.3.1.9 | - | -
MNXR23953_i | H(+) + NADH(2-) + a trans tetradec-2-enoyl-[acp] <=> a myristoyl-[acp] + NAD(+) | intracellular | 1.3.1.9 | - | -
MNXR23952_i | H(+) + NADH(2-) + a trans dodec-2-enoyl-[acp] <=> a dodecanoyl-[acp] + NAD(+) | intracellular | 1.3.1.9 | - | -
MNXR23950_i | H(+) + NADH(2-) + a trans oct-2-enoyl-[acp] <=> an octanoyl-[acp] + NAD(+) | intracellular | 1.3.1.9 | - | -
MNXR23869_i | H(+) + NADPH + a trans oct-2-enoyl-[acp] <=> NADP(+) + an octanoyl-[acp] | intracellular | 1.3.1.39 | - | -
MNXR37882_i | CO(2) + a 3-oxo-decanoyl-[acp] + holo-[acyl-carrier protein] <=> an octanoyl-[acp] + a malonyl-[acp] | intracellular | 2.3.1.41 | - | -
MNXR37881_i | CO(2) + a 3-oxo-octanoyl-[acp] + holo-[acyl-carrier protein] <=> a malonyl-[acp] + a hexanoyl-[acp] | intracellular | 2.3.1.41 | - | -
MNXR23949_i | H(+) + NADH(2-) + a trans hex-2-enoyl-[acp] <=> a hexanoyl-[acp] + NAD(+) | intracellular | 1.3.1.9 | - | -
MNXR22917_i | H(+) + NADH(2-) + a [2-oxoglutarate dehydrogenase E2 protein] N6-lipoyl-L-lysine <=> a [2-oxoglutarate dehydrogenase E2 protein] N6-dihydrolipoyl-L-lysine + NAD(+) | intracellular | 1.8.1.4 | MetaCyc_GJU4_57_MONOMER or MetaCyc_GJU4_588_MONOMER | -
MNXR22918_i | H(+) + NADH(2-) + an [apo BCAA dehydrogenase E2 protein] N6-lipoyl-L-lysine <=> an [apo BCAA dehydrogenase E2 protein] N6-dihydrolipoyl-L-lysine + NAD(+) | intracellular | 1.8.1.4 | MetaCyc_GJU4_360_MONOMER or MetaCyc_GJU4_588_MONOMER | -
MNXR61473_i | H(+) + NADH(2-) + a [lipoyl-carrier protein] N6-lipoyl-L-lysine <=> a [lipoyl-carrier protein] N6-dihydrolipoyl-L-lysine + NAD(+) | intracellular | 1.8.1.4 | MetaCyc_GJU4_588_MONOMER | -
3-methyl-2-oxobutanoate:NAD+ oxidoreductase (CoA-mehtylpropanoylating) | CoA + 3-methyl-2-oxobutanoate + NAD(+) <=> NADH(2-) + CO(2) + isobutyryl-CoA | intracellular | 1.2.1.25 | MetaCyc_GJU4_360_MONOMER | -
MNXR22349_i | NADH(2-) + H2O <=> (6R)-6beta-hydroxy-1,4,5,6-tetrahydronicotinamide adenine dinucleotide | intracellular | - | - | -
MNXR22348_i | NADH(2-) + H2O <=> (6S)-6beta-hydroxy-1,4,5,6-tetrahydronicotinamide adenine dinucleotide | intracellular | - | - | -
MNXR19616_i | H(+) + NADPH + a 3-oxoacyl-[acp] <=> NADP(+) + a (3R)-3-hydroxyacyl-[acyl-carrier protein] | intracellular | 1.1.1.100 | MetaCyc_GJU4_251_MONOMER or MetaCyc_GJU4_863_MONOMER | -
MNXR19611_i | H2O + a trans-2-enoyl-[acyl-carrier protein] <=> a (3R)-3-hydroxyacyl-[acyl-carrier protein] | intracellular | 4.2.1.59 | MetaCyc_GJU4_863_MONOMER | -
RXN3O-5293 | a stearoyl-[acp] + NADP(+) <=> a trans-octadec-2-enoyl-[acp] + NADPH + H(+) | intracellular | - | - | -
superoxide:superoxide oxidoreductase | 2 H(+) + 2 superoxide <=> hydrogen peroxide + dioxygen | intracellular | 1.15.1.1 | MetaCyc_GJU4_308_MONOMER | -
RXN-13836 | a 7-hydroxy-long-chain acyl-[acp]: + a reduced flavodoxin + dioxygen <=> a 7,8-dihydroxy-long-chain acyl-[acp]: + an oxidized flavodoxin + H2O | intracellular | - | - | -
MNXR24365_i | H2O + dATP + an oxidized flavodoxin <=> ATP + a reduced flavodoxin | intracellular | - | - | -
MNXR63906_i | 4 H(+) + 2 H2O + 2 L-glutamine residue <=> 4 H(+) + 2 an ubiquinol + dioxygen | intracellular | 1.10.3.- | MetaCyc_GJU4_14_MONOMER or MetaCyc_GJU4_15_MONOMER | -
MNXR62587_i | 5 H(+) + 2 H2O + 2 L-glutamine residue <=> 5 H(+) + 2 an ubiquinol + dioxygen | intracellular | 1.10.3.10, 1.10.3.11 | MetaCyc_GJU4_14_MONOMER or MetaCyc_GJU4_15_MONOMER | -
MNXR64189_i | succinate(2-) + L-glutamine residue <=> an ubiquinol + fumarate(2-) | intracellular | 1.3.5.1 | MetaCyc_GJU4_622_MONOMER | -
MNXR52112_i | succinate(2-) + a menaquinone <=> a menaquinol + fumarate(2-) | intracellular | 1.3.5.4 | MetaCyc_GJU4_622_MONOMER | -
MNXR63934_i | protoporphyrinogen(2-) + 3 a menaquinone <=> 3 a menaquinol + Protoporphyrin | intracellular | 1.3.5.3 | - | -
MNXR64188_i | H(+) + CoA + succinate(2-) + GTP <=> GDP(2-) + phosphate + succinyl-CoA | intracellular | 6.2.1.4 | MetaCyc_GJU4_874_MONOMER or MetaCyc_GJU4_875_MONOMER | -
Itaconate:CoA ligase (GDP-forming) | H(+) + CoA + itaconate(2-) + GTP <=> itaconyl-CoA(5-) + GDP(2-) + phosphate | intracellular | 6.2.1.4 | MetaCyc_GJU4_874_MONOMER or MetaCyc_GJU4_875_MONOMER | -
MNXR63988_i | H2O + dGDP + an oxidized NrdH glutaredoxin-like protein <=> GDP(2-) + a reduced NrdH glutaredoxin-like protein | intracellular | 1.17.4.- | - | -
MNXR63987_i | H2O + dADP + an oxidized NrdH glutaredoxin-like protein <=> ADP + a reduced NrdH glutaredoxin-like protein | intracellular | 1.17.4.- | - | -
MNXR24226_i | H(+) + NH4(+) <=> NH4(+) | intracellular | - | - | -
MNXR62931_i | H(+) + 2-iminoacetate + H2O <=> NH4(+) + glyoxylate | intracellular | 1.4.3.19 | - | -
MNXR37222_i | 4 H(+) + H2O + 4 porphobilinogen(1-) <=> 4 H(+) + 4 NH4(+) + hydroxymethylbilane | intracellular | 2.5.1.61 | MetaCyc_GJU4_313_MONOMER | -
MNXR61613_i | pyruvate + 3'-phospho-L-histidine <=> a [protein]-L-histidine + phosphoenolpyruvate | intracellular | 2.7.3.9 | MetaCyc_GJU4_355_MONOMER | -
MNXR37313_i | beta-D-glucose 1-phosphate(2-) <=> alpha-D-glucose 1-phosphate(2-) | intracellular | - | - | -